Lysine degradation in Rhodotorula toruloides NP11
Subsystem of Rhodosporidium toruloides-GEM_v1.3.0 (ranaabarghout/kinGEMs), a genome-scale metabolic model of Rhodotorula toruloides NP11. It holds 19 reactions and 20 genes.
The model file names no subsystems; reactions are grouped by the subsystem or pathway that their identifiers have in BiGG, VMH, KEGG or MetaCyc, so a group may be only a fragment of its pathway.

- 2 acetyl-CoA => acetoacetyl-CoA + CoA in the cytoplasm. acetyl-CoA C-acetyltransferase (EC 2.3.1.9), encoded by RHTO_02048. Rhea 21036; KEGG R00238; MetaNetX MNXR95194. Included by getModelFromHomology
- 2 acetyl-CoA => acetoacetyl-CoA + CoA in the mitochondrion. acetyl-CoA C-acetyltransferase (EC 2.3.1.9), encoded by RHTO_02048. Rhea 21036; KEGG R00238; MetaNetX MNXR95194. Included by getModelFromHomology
- acetaldehyde + H2O + NAD => acetate + 2 H+ + NADH in the mitochondrion. aldehyde dehydrogenase (acetylaldehyde, NAD) (EC 1.2.1.5), encoded by RHTO_02062 or RHTO_04310 or RHTO_04425 or RHTO_05838. Rhea 25294; KEGG R00710; MetaNetX MNXR95749. Included by getModelFromHomology
- acetaldehyde + H2O + NADP(+) => acetate + 2 H+ + NADPH in the mitochondrion. aldehyde dehydrogenase (acetylaldehyde, NADP) (EC 1.2.1.5), encoded by RHTO_02062 or RHTO_04310 or RHTO_04425 or RHTO_05838. Rhea 25298; KEGG R00711; MetaNetX MNXR95750. Included by getModelFromHomology
- H2O + indol-3-ylacetaldehyde + NAD => 2 H+ + indole-3-acetate + NADH in the mitochondrion. aldehyde dehydrogenase (indole-3-acetaldehyde, NAD) (EC 1.2.1.5), encoded by RHTO_02062 or RHTO_04310 or RHTO_04425 or RHTO_05838. Rhea 30867; KEGG R02678; MetaNetX MNXR95744. Included by getModelFromHomology
- H2O + indol-3-ylacetaldehyde + NADP(+) => 2 H+ + indole-3-acetate + NADPH in the mitochondrion. aldehyde dehydrogenase (indole-3-acetaldehyde, NADP) (EC 1.2.1.5), encoded by RHTO_02062 or RHTO_04310 or RHTO_04425 or RHTO_05838. MetaNetX MNXR95746. Included by getModelFromHomology
- 4-aminobutanal + H2O + NAD => gamma-aminobutyrate + 2 H+ + NADH in the mitochondrion. Aminobutyraldehyde dehydrogenase (EC 1.2.1.5), encoded by RHTO_02062 or RHTO_04310 or RHTO_04425 or RHTO_05838. Rhea 19105; KEGG R02549; MetaNetX MNXR95191. Included by getModelFromHomology
- H+ + L-allysine + L-glutamate + NADPH => H2O + L-saccharopine + NADP(+) in the cytoplasm. saccharopine dehydrogenase (NADP, L-glutamate forming) (EC 1.5.1.10), encoded by RHTO_04540. Rhea 10020; KEGG R02315; MetaNetX MNXR104236. Included by getModelFromHomology
- H2O + L-saccharopine + NAD => 2-oxoglutarate + H+ + L-lysine + NADH in the cytoplasm. saccharopine dehydrogenase (NAD, L-lysine forming) (EC 1.5.1.7), encoded by RHTO_03579. Rhea 12440; KEGG R00715; MetaNetX MNXR104237. Included by getModelFromHomology
- acetaldehyde + H2O + NADP(+) => acetate + 2 H+ + NADPH in the cytoplasm. aldehyde dehydrogenase (acetaldehyde, NADP) (EC 1.2.1.4), encoded by RHTO_04310 or RHTO_04425 or RHTO_05838. Rhea 25298; KEGG R00711; MetaNetX MNXR95750. Included by getModelFromHomology
- H2O + indol-3-ylacetaldehyde + NADP(+) => 2 H+ + indole-3-acetate + NADPH in the cytoplasm. aldehyde dehydrogenase (indole-3-acetaldehyde, NADP) (EC 1.2.1.4), encoded by RHTO_04310 or RHTO_04425 or RHTO_05838. MetaNetX MNXR95746. Included by getModelFromHomology
- H2O + NADP(+) + succinic semialdehyde => 2 H+ + NADPH + succinate in the cytoplasm. succinate-semialdehyde dehydrogenase (NADP) (EC 1.2.1.16), encoded by RHTO_02062. Rhea 13213; KEGG R00714; MetaNetX MNXR104541. Included by getModelFromHomology
- H2O + NAD + 4-Trimethylammoniobutanal => H+ + NADH + 4-Trimethylammoniobutanoate in the cytoplasm. 4-Trimethylammoniobutanal:NAD+ 1-oxidoreductase; 4-Trimethylammoniobutanal:NAD+ oxidoreductase (EC 1.2.1.3), encoded by RHTO0S_21e01882g. Rhea 17985; KEGG R03283; MetaNetX MNXR108074. Included by getModelFromHomology
- 2-oxoadipic acid + CoA + NAD => glutaryl-CoA + CO2 + NADH in the mitochondrion. 2-oxoadipate dehydrogenase (EC 1.3.8.6), encoded by RHTO_06079. PMID 1099, 051946. Rhea 30795; KEGG R01933; MetaNetX MNXR94818. Included by getModelFromHomology
- crotonoyl-CoA + H2O => (S)-3-hydroxybutanoyl-CoA in the mitochondrion. crotonyl-CoA hydratase (EC 4.2.1.17), encoded by RHTO_01191 or RHTO_05407. PMID 1099, 051946. Rhea 26558; KEGG R03026; MetaNetX MNXR97883. Included by getModelFromHomology
- (S)-3-hydroxybutanoyl-CoA + NAD => acetoacetyl-CoA + H+ + NADH in the mitochondrion. (S)-3-Hydroxybutanoyl-CoA oxidoreductase (EC 1.1.1.35), encoded by RHTO_02800 or RHTO_05520. PMID 1099, 051946. Rhea 30799; KEGG R01975; MetaNetX MNXR100541. Included by getModelFromHomology
- dihydrolipoamide + NAD => H+ + lipoamide + NADH in the mitochondrion. glycine-cleavage complex (lipoamide) (EC 1.2.4.2, 1.4.4.2, 1.8.1.4, 2.1.2.10, 2.3.1.61), encoded by (RHTO_02312 and RHTO_07893 and RHTO_04225) or (RHTO_02312 and RHTO_07893 and RHTO_07860) or (RHTO_02808 and RHTO_01709 and RHTO_07893 and RHTO_06925) or RHTO_07860. Rhea 33059; KEGG R01698; MetaNetX MNXR100066. Included by getModelFromHomology
- 2-oxoglutarate + H+ + lipoamide => CO2 + S(8)-succinyldihydrolipoamide in the mitochondrion. oxoglutarate dehydrogenase (lipoamide) (EC 1.2.4.2, 1.8.1.4, 2.3.1.61), encoded by RHTO_02312 and RHTO_07893 and RHTO_07860. MetaNetX MNXR95657. Included by getModelFromHomology
- CoA + S(8)-succinyldihydrolipoamide => dihydrolipoamide + succinyl-CoA in the mitochondrion. oxoglutarate dehydrogenase (dihydrolipoamide S-succinyltransferase) (EC 1.2.4.2, 1.8.1.4, 2.3.1.61), encoded by RHTO_02312 and RHTO_07893 and RHTO_07860. MetaNetX MNXR95656. Included by getModelFromHomology

Genes: RHTO_02048, RHTO_04310, RHTO_04425, RHTO_05838, RHTO_02062, RHTO_02312, RHTO_07893, RHTO_04225, RHTO_07860, RHTO_02808, RHTO_01709, RHTO_06925, RHTO_03579, RHTO_04540, RHTO0S_21e01882g, RHTO_06079, RHTO_01191, RHTO_05407, RHTO_02800, RHTO_05520